# De Novo Triacylglycerol Biosynthesis TG(16:0/20:4(5Z,8Z,11Z,14Z)/22:6(4Z,7Z,10Z,13Z,16Z,19Z)) (SMP0065403, PW066413)

Organism: Mus musculus
Category: Metabolic

## Reactions
1. NADH + Dihydroxyacetone phosphate + Hydrogen Ion => NAD + Glycerol 3-phosphate; catalyst: Glycerol-3-phosphate dehydrogenase [NAD(+)], cytoplasmic (Gpd1)
2. Palmityl-CoA + Glycerol 3-phosphate => Coenzyme A + LPA(16:0/0:0); catalyst: Glycerol-3-phosphate acyltransferase 1, mitochondrial (Gpam)
3. Transport: LPA(16:0/0:0) [Mitochondrial Outer Membrane] => LPA(16:0/0:0) [Endoplasmic Reticulum Membrane]
4. Arachidonyl-CoA + LPA(16:0/0:0) => Coenzyme A + PA(16:0/20:4(5Z,8Z,11Z,14Z)); catalyst: 1-acyl-sn-glycerol-3-phosphate acyltransferase beta (Agpat2)
5. Water + PA(16:0/20:4(5Z,8Z,11Z,14Z)) => DG(16:0/20:4(5Z,8Z,11Z,14Z)/0:0) + Phosphate; catalyst: Phosphatidate phosphatase LPIN1 (Lpin1)
6. Docosahexaenoyl-CoA + DG(16:0/20:4(5Z,8Z,11Z,14Z)/0:0) => Coenzyme A + TG(16:0/20:4(5Z,8Z,11Z,14Z)/22:6(4Z,7Z,10Z,13Z,16Z,19Z)); catalyst: Diacylglycerol O-acyltransferase 1 (Dgat1)

## Linked pathways
Glycolysis via Dihydroxyacetone phosphate

## Proteins
Diacylglycerol O-acyltransferase 1 (Dgat1, Q9Z2A7); Glycerol-3-phosphate acyltransferase 1, mitochondrial (Gpam, Q61586); Phosphatidate phosphatase LPIN1 (Lpin1, Q91ZP3); 1-acyl-sn-glycerol-3-phosphate acyltransferase beta (Agpat2, Q8K3K7); Glycerol-3-phosphate dehydrogenase [NAD(+)], cytoplasmic (Gpd1, P13707)

## Metabolites
Arachidonyl-CoA; Coenzyme A; DG(16:0/20:4(5Z,8Z,11Z,14Z)/0:0); Dihydroxyacetone phosphate; Docosahexaenoyl-CoA; Glycerol 3-phosphate; Hydrogen Ion; LPA(16:0/0:0); NAD; NADH; PA(16:0/20:4(5Z,8Z,11Z,14Z)); Palmityl-CoA; Phosphate; TG(16:0/20:4(5Z,8Z,11Z,14Z)/22:6(4Z,7Z,10Z,13Z,16Z,19Z)); Water

## Description
A triglyceride (TG, triacylglycerol, TAG, or triacylglyceride) is an ester derived from glycerol and three fatty acids. Triglycerides are the main constituents of body fat in humans and other animals, as well as vegetable fat. They are also present in the blood to enable the bidirectional transference of adipose fat and blood glucose from the liver, and are a major component of human skin oils (Wikipedia). De novo biosynthesis of triglycerides is also known as the phosphatidic acid pathway, and it is mainly associated with the liver and adipose tissue. All membrane-localized enzymes are coloured dark green in the image. First, dihydroxyacetone phosphate (or glycerone phosphate) from glycolysis is used by the cytosolic enzyme glycerol-3-phosphate dehydrogenase [NAD(+)] to synthesize sn-glycerol 3-phosphate. Second, the mitochondrial outer membrane enzyme glycerol-3-phosphate acyltransferase esterifies an acyl-group to the sn-1 position of sn-glycerol 3-phosphate to form 1-acyl-sn-glycerol 3-phosphate (lysophosphatidic acid or LPA). The next three steps are localized to the endoplasmic reticulum membrane. The enzyme 1-acyl-sn-glycerol-3-phosphate acyltransferase converts LPA into phosphatidic acid (1,2-diacyl-sn-glycerol 3-phosphate) by esterifying an acyl-group to the sn-2 position of the glycerol backbone. Next, magnesium-dependent phosphatidate phosphatase catalyzes the conversion of phosphatidic acid into diacylglycerol. Last, the enzyme diacylglycerol O-acyltransferase synthesizes triacylglycerol from diacylglycerol and a fatty acyl-CoA.